One subsystem of Path2Models BMID000000142140, a genome-scale metabolic model of Dactylococcopsis salina PCC 8305: 1 reaction and 2 genes.
The model assigns no subsystems; reactions are grouped by the KEGG pathway of their KEGG reaction, so a group may be only a fragment of its pathway. Arrows are two-way because the pipeline did not curate directions.

1. ATP:D-glucose 6-phosphotransferase, EC 2.7.1.1, 2.7.1.2
   H(+) + beta-D-glucose 6-phosphate(2-) + ADP <=> ATP + D-glucopyranose  (intracellular)
   Genes: Dacsa_0442 or Dacsa_2113

Subsystem: Butirosin and neomycin biosynthesis